AGORA2 Bacillus cereus HuB2 9: Isoquinoline alkaloid biosynthesis
Organism: Bacillus cereus HuB2 9
3 reactions and 3 genes.

1. S-Adenosyl-L-methionine:unsaturated-phospholipid methyltransferase (SALMMT)
   S-Adenosyl-L-methionine + Phospholipid olefinic fatty acid ⇌ S-Adenosyl-L-homocysteine + proton + Phospholipid methylene fatty acid  (cytosol)
   Genes: IGI_RS19695

2. S-Adenosyl-L-methionine: Avermectin B2a aglycone methyltransferase (SAMAMAMT)
   Avermectin B2a aglycone + S-Adenosyl-L-methionine ⇌ S-Adenosyl-L-homocysteine + Avermectin A2a aglycone + proton  (cytosol)
   Genes: IGI_RS21245 or WP_000428841.1

3. S-adenosyl-L-homocysteine:Norgalanthamine N-methyltransferase (SAMCYSMT)
   S-Adenosyl-L-methionine + Epinorgalanthamine ⇌ S-Adenosyl-L-homocysteine + Galanthamine + proton  (cytosol)
   Genes: WP_000428841.1 or IGI_RS21245